Heterolactic fermentation in Lactiplantibacillus plantarum WCFS1
Subsystem of Model Exported from COBRA Toolbox (Aruldoss-Immanuel/Community_model), a genome-scale metabolic model of Lactiplantibacillus plantarum WCFS1. It holds 12 reactions and 19 genes.

- ATP + Acetate <=> ADP + Acetyl phosphate in the cytoplasm. acetate kinase (EC 2.7.2.1), encoded by lp_2242 or lp_0210 or lp_0310.
- Phosphate + D-Xylulose 5-phosphate <=> H2O + Acetyl phosphate + Glyceraldehyde 3-phosphate in the cytoplasm. phosphoketolase (EC 4.1.2.9), encoded by lp_2659 and lp_3551.
- Nicotinamide adenine dinucleotide phosphate + D-Glucose 6-phosphate <=> H+ + Nicotinamide adenine dinucleotide phosphate - reduced + 6-phospho-D-glucono-1,5-lactone in the cytoplasm. glucose 6-phosphate dehydrogenase (EC 1.1.1.49), encoded by lp_2681.
- H2O + 6-phospho-D-glucono-1,5-lactone => H+ + 6-Phospho-D-gluconate in the cytoplasm. 6-phosphogluconolactonase (EC 3.1.1.31), encoded by lp_2219.
- Nicotinamide adenine dinucleotide phosphate + 6-Phospho-D-gluconate => CO2 + Nicotinamide adenine dinucleotide phosphate - reduced + D-Ribulose 5-phosphate in the cytoplasm. phosphogluconate dehydrogenase (EC 1.1.1.44), encoded by lp_1541 or lp_1251.
- D-Ribulose 5-phosphate <=> D-Xylulose 5-phosphate in the cytoplasm. ribulose 5-phosphate 3-epimerase (EC 5.1.3.1), encoded by lp_1621.
- Nicotinamide adenine dinucleotide phosphate + beta-D-glucose 6-phosphate <=> H+ + Nicotinamide adenine dinucleotide phosphate - reduced + 6-phospho-D-glucono-1,5-lactone in the cytoplasm. beta-D-Glucose-6-phosphate:NADP+ 1-oxoreductase (EC 1.1.1.49), encoded by lp_2681.
- Menaquinone 7 + Succinate <=> Fumarate + Menaquinol 7 in the cytoplasm. succinate dehydrogenase (menaquinone 7) (EC 1.3.5.1), encoded by lp_0952 or lp_0055 or lp_1425 or lp_3491 or lp_3125 or lp_1113.
- H2O + Fumarate <=> L-Malate in the cytoplasm. fumarase (EC 4.2.1.2), encoded by lp_1112.
- H+ + L-Malate => CO2 + L-Lactate in the cytoplasm. malolactic enzyme (EC 4.1.1.101), encoded by lp_1118.
- Nicotinamide adenine dinucleotide + L-Malate => Nicotinamide adenine dinucleotide - reduced + CO2 + Pyruvate in the cytoplasm. malic enzyme (NAD) (EC 1.1.1.38), encoded by lp_1105.
- Phosphate + D-Fructose 6-phosphate => H2O + Acetyl phosphate + D-Erythrose 4-phosphate in the cytoplasm. phosphoketolase (EC 4.1.2.22), encoded by lp_2659.

Genes: lp_2242, lp_0210, lp_0310, lp_1112, lp_2681, lp_1118, lp_1105, lp_1541, lp_1251, lp_2219, lp_2659, lp_3551, lp_1621, lp_0952, lp_0055, lp_1425, lp_3491, lp_3125, lp_1113